One subsystem of 1235835.0 (lanl/friendlyNets), a genome-scale metabolic model of Anaerotruncus sp. G3(2012): 4 reactions and 5 genes.
The model file names no subsystems; reactions are grouped by the subsystem or pathway that their identifiers have in BiGG, VMH, KEGG or MetaCyc, so a group may be only a fragment of its pathway.

1. ethanolamine ammonia-lyase (acetaldehyde-forming), EC 4.3.1.7
   Aminoethanol => Acetaldehyde + NH3  (cytosol)
   Genes: EOS61661.1 or EOS61663.1 or EOS61662.1

2. sn-Glycerol-3-phosphate:NADP+ 2-oxidoreductase, EC 1.1.1.94
   NADP + Glycerol-3-phosphate <=> Glycerone-phosphate + NADPH + H+  (cytosol)
   Genes: EOS58232.1

3. sn-Glycerol-3-phosphate:NAD+ 2-oxidoreductase, EC 1.1.1.8, 1.1.1.94
   NAD + Glycerol-3-phosphate <=> NADH + H+ + Glycerone-phosphate  (cytosol)
   Genes: EOS58232.1

4. CTP:sn-glycerol-3-phosphate cytidylyltransferase, EC 2.7.7.39
   CTP + Glycerol-3-phosphate => CDPglycerol + PPi  (cytosol)
   Genes: EOS56753.1

Subsystem: Glycerophospholipid metabolism